# Cardiolipin Biosynthesis CL(a-13:0/i-24:0/i-21:0/a-15:0) (SMP0049071, PW049979)

Organism: Homo sapiens
Category: Disease

## Summary
Cardiolipin (CL) is an important component of the inner mitochondrial membrane where it constitutes about 20% of the total lipid composition. It is essential for the optimal function of numerous enzymes that are involved in mitochondrial energy metabolism. (Wikipedia) Cardiolipin biosynthesis occurs mainly in the mitochondria, but there also exists an alternative synthesis route for CDP-diacylglycerol that takes place in the endoplasmic reticulum. This second route may supplement this pathway. All membrane-localized enzymes are coloured dark green in the image. First, dihydroxyacetone phosphate (or glycerone phosphate) from glycolysis is used by the cytosolic enzyme glycerol-3-phosphate dehydrogenase [NAD(+)] to synthesize sn-glycerol 3-phosphate. Second, the mitochondrial outer membrane enzyme glycerol-3-phosphate acyltransferase esterifies an acyl-group to the sn-1 position of sn-glycerol 3-phosphate to form 1-acyl-sn-glycerol 3-phosphate (lysophosphatidic acid or LPA). Third, the enzyme 1-acyl-sn-glycerol-3-phosphate acyltransferase converts LPA into phosphatidic acid (PA or 1,2-diacyl-sn-glycerol 3-phosphate) by esterifying an acyl-group to the sn-2 position of the glycerol backbone. PA is then transferred to the inner mitochondrial membrane to continue cardiolipin synthesis. Fourth, magnesium-dependent phosphatidate cytidylyltransferase catalyzes the conversion of PA into CDP-diacylglycerol. Fifth, CDP-diacylglycerol--glycerol-3-phosphate 3-phosphatidyltransferase synthesizes phosphatidylglycerophosphate (PGP). Sixth, phosphatidylglycerophosphatase and protein-tyrosine phosphatase dephosphorylates PGP to form phosphatidylglycerol (PG). Last, cardiolipin synthase catalyzes the synthesis of cardiolipin by transferring a phosphatidyl group from a second CDP-diacylglycerol to PG. It requires a divalent metal cation cofactor. Newly synthesized cardiolipins undergo remodeling, a process carried out by the enzyme tafazzin. A mutated tafazzin gene disrupts this post-synthetic remodeling and causes Barth syndrome (BTHS), an X-linked human disease (PMID: 16973164). BTHS patients seem to lack acyl specificity and consequently, many potential cardiolipin species can exist (PMID: 16226238).

## Reactions
1. NADH + Dihydroxyacetone phosphate + Hydrogen Ion => NAD + Glycerol 3-phosphate; catalyst: Glycerol-3-phosphate dehydrogenase [NAD(+)], cytoplasmic (GPD1)
2. Anteisotridecanoyl-CoA + Glycerol 3-phosphate => Coenzyme A + LPA(a-13:0/0:0); catalyst: Glycerol-3-phosphate acyltransferase 1, mitochondrial (GPAM)
3. Isotetracosanoyl-CoA + LPA(a-13:0/0:0) => Coenzyme A + PA(a-13:0/i-24:0); catalyst: 1-acyl-sn-glycerol-3-phosphate acyltransferase epsilon (AGPAT5)
4. PA(a-13:0/i-24:0) + Cytidine triphosphate => CDP-DG(a-13:0/i-24:0) + Pyrophosphate; catalyst: Phosphatidate cytidylyltransferase 2 (CDS2); EC 2.7.7.41
5. CDP-DG(a-13:0/i-24:0) + Glycerol 3-phosphate => Cytidine monophosphate + PGP(a-13:0/i-24:0); catalyst: CDP-diacylglycerol--glycerol-3-phosphate 3-phosphatidyltransferase, mitochondrial (PGS1); EC 2.7.8.5
6. Water + PGP(a-13:0/i-24:0) => PG(a-13:0/i-24:0) + Phosphate; catalyst: Phosphatidylglycerophosphatase and protein-tyrosine phosphatase 1 (PTPMT1)
7. PG(a-13:0/i-24:0) + CDP-DG(i-21:0/a-15:0) => Cytidine monophosphate + CL(a-13:0/i-24:0/i-21:0/a-15:0); catalyst: Cardiolipin synthase (CRLS1)

## Linked pathways
Glycolysis via Dihydroxyacetone phosphate

## Proteins
Phosphatidate cytidylyltransferase 2 (CDS2, O95674); Cardiolipin synthase (CRLS1, Q9UJA2); CDP-diacylglycerol--glycerol-3-phosphate 3-phosphatidyltransferase, mitochondrial (PGS1, Q32NB8); Glycerol-3-phosphate acyltransferase 1, mitochondrial (GPAM, Q9HCL2); Glycerol-3-phosphate dehydrogenase [NAD(+)], cytoplasmic (GPD1, P21695); Phosphatidylglycerophosphatase and protein-tyrosine phosphatase 1 (PTPMT1, Q8WUK0); 1-acyl-sn-glycerol-3-phosphate acyltransferase epsilon (AGPAT5, Q9NUQ2)

## Metabolites
Anteisotridecanoyl-CoA; CDP-DG(a-13:0/i-24:0); CDP-DG(i-21:0/a-15:0); CL(a-13:0/i-24:0/i-21:0/a-15:0); Coenzyme A; Cytidine monophosphate; Cytidine triphosphate; Dihydroxyacetone phosphate; Glycerol 3-phosphate; Hydrogen Ion; Isotetracosanoyl-CoA; LPA(a-13:0/0:0); NAD; NADH; PA(a-13:0/i-24:0); PG(a-13:0/i-24:0); PGP(a-13:0/i-24:0); Phosphate; Pyrophosphate; Water

## References
PMID 16678169, PMID 21173190, PMID 22409430, PMID 18238778, PMID 16460752, PMID 24549054, PMID 7772607, PMID 14702039, PMID 17974005